AGORA2 Staphylococcus aureus M1248: Methionine and cysteine metabolism
Organism: Staphylococcus aureus M1248
19 reactions and 20 genes.

1. Methyltransferase (5MTHCYST), EC 2.1.1.-
   5 Methyltetrahydropteroyltri L glutamate + S-Adenosyl-L-homocysteine + H+ <-> S-Adenosyl-L-methionine + Tetrahydropteroyltri L glutamate  (cytosol)
   Genes: U7C_RS05560

2. S-adenosylhomocysteine nucleosidase reversible (AHCYSNS_r), EC 3.2.2.9
   S-Adenosyl-L-homocysteine + H2O <-> Adenine + S-Ribosyl-L-homocysteine  (cytosol)
   Genes: U7C_RS11425 and U7C_RS11425

3. S-ribosylhomocysteine cleavage enzyme (RHCCE), EC 4.4.1.21
   S-Ribosyl-L-homocysteine -> 4,5-dihydroxy-2,3-pentanedione + L-homocysteine  (cytosol)
   Genes: U7C_RS14380

4. Cystathionine Beta-Synthase (CYSTS), EC 4.2.1.22
   L-homocysteine + L-serine -> L-cystathionine + H2O  (cytosol)
   Genes: 1158479.3.380_8.peg or 1158479.3.435_5.peg

5. Cystathionine G-Lyase (CYSTGL), EC 4.4.1.1
   L-cystathionine + H2O -> 2-Oxobutanoate + L-cysteine + Ammonium  (cytosol)
   Genes: U7C_RS05940

6. O-succinylhomoserine lyase (elimination), reversible (SHSL4r), EC 4.2.99.9
   H2O + O-Succinyl-L-homoserine <-> 2-Oxobutanoate + H+ + Ammonium + Succinate  (cytosol)
   Genes: U7C_RS05575

7. O-succinylhomoserine lyase reversible (SHSL1r), EC 4.2.99.9
   L-cysteine + O-Succinyl-L-homoserine <-> L-cystathionine + H+ + Succinate  (cytosol)
   Genes: U7C_RS05575

8. cystathionine b-lyase (CYSTL), EC 4.4.1.8
   L-cystathionine + H2O -> L-homocysteine + Ammonium + Pyruvate  (cytosol)
   Genes: U7C_RS05570

9. Methionine Synthase (METS), EC 2.1.1.13
   5-Methyltetrahydrofolate + L-homocysteine -> H+ + L-methionine + 5,6,7,8-Tetrahydrofolate  (cytosol)

10. Methionine Adenosyltransferase (METAT), EC 2.5.1.6
   ATP + H2O + L-methionine -> S-Adenosyl-L-methionine + phosphate + Diphosphate  (cytosol)
   Genes: U7C_RS12330

11. L-methionine-S-oxide reductase, reversible (METSOXR1r), EC 1.8.4.13, 1.8.4.14
   L-Methionine Sulfoxide + Reduced thioredoxin <-> H2O + L-methionine + Oxidized thioredoxin  (cytosol)
   Genes: U7C_RS10555 or U7C_RS16955

12. cysteine synthase (Thiosulfate) (CYSS3r), EC 2.5.1.47
   O-Acetyl-L-serine + Reduced thioredoxin + thiosulfate(2-) <-> Acetate + L-cysteine + H+ + Sulfite + Oxidized thioredoxin  (cytosol)
   Genes: U7C_RS04385 or U7C_RS06220

13. Cysteine Desulfhydrase (CYSDS), EC 4.4.1.1
   L-cysteine + H2O -> Hydrogen sulfide + Ammonium + Pyruvate  (cytosol)
   Genes: U7C_RS05940 or U7C_RS05570

14. cysteine synthase (CYSS), EC 2.5.1.47
   O-Acetyl-L-serine + Hydrogen sulfide -> Acetate + L-cysteine + H+  (cytosol)
   Genes: 1158479.3.380_8.peg or 1158479.3.435_5.peg

15. O-Acetyl-L-homoserine succinate-lyase (adding cysteine) (METB1), EC 2.5.1.48
   O-Acetyl-L-homoserine + L-cysteine -> Acetate + L-cystathionine + H+  (cytosol)
   Genes: 1158479.3.305.peg

16. 5 methyltetrahydropteroyltriglutamate homocysteine S methyltransferase (MTHPTGHM), EC 2.1.1.14
   5 Methyltetrahydropteroyltri L glutamate + L-homocysteine -> L-methionine + Tetrahydropteroyltri L glutamate  (cytosol)
   Genes: 1158479.3.302_18.peg

17. homoserine O-trans-acetylase (HSERTA), EC 2.3.1.31
   Acetyl-CoA + L-homoserine <-> O-Acetyl-L-homoserine + CoA  (cytosol)
   Genes: 1158479.3.2629.peg

18. Serine acetyltransferase (EC 2.3.1.30) (SERATi)
   Acetyl-CoA + L-serine -> O-Acetyl-L-serine + CoA  (cytosol)
   Genes: 1158479.3.1274_3.peg or 1158479.3.451_1.peg

19. L-Serine Ammonia-Lyase Ec:4.3.1.17 (r0060)
   L-serine -> Ammonium + Pyruvate  (cytosol)
   Genes: U7C_RS16310 and U7C_RS16305